Riboflavin metabolism in Stanieria cyanosphaera (strain ATCC 29371 / PCC 7437)
Subsystem of Path2Models BMID000000142565, a genome-scale metabolic model of Stanieria cyanosphaera (strain ATCC 29371 / PCC 7437). It holds 9 reactions and 5 genes.
The model assigns no subsystems; reactions are grouped by the KEGG pathway of their KEGG reaction, so a group may be only a fragment of its pathway. Arrows are two-way because the pipeline did not curate directions.

reaction | equation | compartment | EC | gene rule | PMID
ATP:FMN adenylyltransferase | H(+) + ATP + flavin mononucleotide <=> diphosphate(3-) + FAD | intracellular | 2.7.7.2 | Sta7437_2923 | -
GTP 7,8-8,9-dihydrolase (diphosphate-forming) | 3 H2O + GTP <=> 2 H(+) + diphosphate(3-) + formate + 2,5-diamino-4-hydroxy-6-(5-phosphonatoribosylamino)pyrimidine(3-) | intracellular | 3.5.4.25 | Sta7437_1829 | -
2,5-Diamino-6-hydroxy-4-(5-phosphoribosylamino)-pyrimidine 2-aminohydrolase | H(+) + H2O + 2,5-diamino-4-hydroxy-6-(5-phosphonatoribosylamino)pyrimidine(3-) <=> NH4(+) + 5-amino-6-(5-phospho-D-ribosylamino)uracil | intracellular | 3.5.4.26 | Sta7437_1628 | -
5-amino-6-(5-phosphoribitylamino)uracil:NADP+ 1'-oxidoreductase | H(+) + 5-amino-6-(5-phospho-D-ribosylamino)uracil + NADPH <=> 5-amino-6-(5-phospho-D-ribitylamino)uracil + NADP(+) | intracellular | 1.1.1.193 | Sta7437_1628 | -
D-ribulose 5-phosphate formate-lyase (L-3,4-dihydroxybutan-2-one 4-phosphate-forming) | H(+) + 1-deoxy-L-glycero-tetrulose 4-phosphate + formate <=> D-ribulose 5-phosphate(2-) | intracellular | 4.1.99.12 | Sta7437_1829 | -
ATP:riboflavin 5'-phosphotransferase | H(+) + flavin mononucleotide + ADP <=> riboflavin + ATP | intracellular | 2.7.1.26 | Sta7437_2923 | -
6,7-Dimethyl-8-(1-D-ribityl)lumazine:6,7-dimethyl-8-(1-D-ribityl)lumazine 2,3-butanediyltransferase | H(+) + riboflavin + 5-amino-6-(D-ribitylamino)uracil <=> H(+) + 2 6,7-dimethyl-8-(1-D-ribityl)lumazine | intracellular | 2.5.1.9 | Sta7437_1911 | -
5-amino-6-(D-ribitylamino)uracil butanedionetransferase | H(+) + 6,7-dimethyl-8-(1-D-ribityl)lumazine + 2 H2O + phosphate <=> H(+) + 1-deoxy-L-glycero-tetrulose 4-phosphate + 5-amino-6-(D-ribitylamino)uracil | intracellular | 2.5.1.78, 2.5.1.9 | Sta7437_3396 | -
CTP:riboflavin 5'-phosphotransferase | H(+) + CDP + flavin mononucleotide <=> riboflavin + CTP(3-) | intracellular | 2.7.1.161 | Sta7437_2923 | -